# Naphthalene degradation - Bacillus subtilis subsp. subtilis JH642
KEGG pathway bsul00626
Organism: Bacillus subtilis subsp. subtilis JH642 (Prokaryotes > Bacteria > Bacilli > Bacillus)
The steps and any description are KEGG's general ones. This genome's genes are matched to them by orthology.
Class: Metabolism > Xenobiotics biodegradation and metabolism

Reactions
- 1-Hydroxymethylnaphthalene => 1-Naphthaldehyde. 1-Hydroxymethylnaphthalene + NAD+ <=> 1-Naphthaldehyde + NADH + H+ (R06917, EC 1.1.1.1). Catalysed by S-(hydroxymethyl)glutathione dehydrogenase / alcohol dehydrogenase: adhB (BSUA_02878).
- (2-Naphthyl)methanol => 2-Naphthaldehyde. (2-Naphthyl)methanol + NAD+ <=> 2-Naphthaldehyde + NADH + H+ (R06927, EC 1.1.1.1). Catalysed by S-(hydroxymethyl)glutathione dehydrogenase / alcohol dehydrogenase: adhB.
